filtered-Reactions.tbl (DriesClose/Validation-PaRMMoSaHN): cholesterol degradation to androstenedione I (cholesterol oxidase)
Organism: an organism or community that the file does not name
22 reactions and 2 genes.

- CoA + 3-Oxoadipyl-CoA → Acetyl-CoA + Succinyl-CoA in the cytosol. Succinyl-CoA:acetyl-CoA C-acyltransferase (EC 2.3.1.9, 2.3.1.16), encoded by KDHFCO_04870 or KDHFCO_10185.
- Acetyl-CoA + Propionyl-CoA ⇌ CoA + 2-Methylacetoacetyl-CoA in the cytosol. acetyl-CoA:propanoyl-CoA 2-C-acetyltransferase (EC 2.3.1.9, 2.3.1.16), encoded by KDHFCO_04870 or KDHFCO_10185.
- Acetyl-CoA + Butyryl-CoA ⇌ CoA + 3-Oxohexanoyl-CoA in the cytosol. butanoyl-CoA:acetyl-CoA C-butanoyltransferase (EC 2.3.1.9, 2.3.1.16), encoded by KDHFCO_04870 or KDHFCO_10185.
- Acetyl-CoA + Octanoyl-CoA ⇌ CoA + 3-Oxodecanoyl-CoA in the cytosol. Octanoyl-CoA:acetyl-CoA C-acyltransferase (EC 2.3.1.9, 2.3.1.16), encoded by KDHFCO_04870 or KDHFCO_10185.
- Acetyl-CoA + Myristoyl-CoA ⇌ CoA + 3-Oxopalmitoyl-CoA in the cytosol. myristoyl-CoA:acetylCoA C-myristoyltransferase (EC 2.3.1.9, 2.3.1.16), encoded by KDHFCO_04870 or KDHFCO_10185.
- Acetyl-CoA + Decanoyl-CoA ⇌ CoA + 3-Oxododecanoyl-CoA in the cytosol. Decanoyl-CoA:acetyl-CoA C-acyltransferase (EC 2.3.1.9, 2.3.1.16), encoded by KDHFCO_04870 or KDHFCO_10185.
- Acetyl-CoA + Hexanoyl-CoA ⇌ CoA + 3-Oxooctanoyl-CoA in the cytosol. Hexanoyl-CoA:acetyl-CoA C-acyltransferase (EC 2.3.1.9, 2.3.1.16), encoded by KDHFCO_04870 or KDHFCO_10185.
- CoA + Benzoyl acetyl-CoA ⇌ H+ + Acetyl-CoA + Benzoyl-CoA in the cytosol. rxn03796 (EC 2.3.1.9, 2.3.1.16), encoded by KDHFCO_04870 or KDHFCO_10185.
- Acetyl-CoA + Acyl-CoA ⇌ CoA + 3-Oxoacyl-CoA in the cytosol. Acyl-CoA:acetyl-CoA C-acyltransferase (EC 2.3.1.9, 2.3.1.16), encoded by KDHFCO_04870 or KDHFCO_10185.
- Acetyl-CoA + Lauroyl-CoA ⇌ CoA + 3-Oxotetradecanoyl-CoA in the cytosol. Lauroyl-CoA:acetyl-CoA C-acyltransferase (EC 2.3.1.9, 2.3.1.16), encoded by KDHFCO_04870 or KDHFCO_10185.
- Acetyl-CoA + OPC6-CoA ⇌ CoA + 3-Oxo-OPC8-CoA in the cytosol. rxn07681 (EC 2.3.1.9, 2.3.1.16), encoded by KDHFCO_04870 or KDHFCO_10185.
- Acetyl-CoA + OPC4-CoA ⇌ CoA + 3-Oxo-OPC6-CoA in the cytosol. rxn07685 (EC 2.3.1.9, 2.3.1.16), encoded by KDHFCO_04870 or KDHFCO_10185.
- Acetyl-CoA + (+)-7-Isojasmonic acid CoA ⇌ CoA + 3-Oxo-OPC4-CoA in the cytosol. rxn07689 (EC 2.3.1.9, 2.3.1.16), encoded by KDHFCO_04870 or KDHFCO_10185.
- Acetyl-CoA + (4Z,7Z,10Z,13Z,16Z,19Z)-Docosahexaenoyl-CoA ⇌ CoA + (6Z,9Z,12Z,15Z,18Z,21Z)-3-Oxotetracosahexa-6,9,12,15,18,21-enoyl-CoA in the cytosol. rxn07727 (EC 2.3.1.9, 2.3.1.16), encoded by KDHFCO_04870 or KDHFCO_10185.
- Acetyl-CoA + (4Z,7Z,10Z,13Z,16Z)-Docosapentaenoyl-CoA ⇌ CoA + (6Z,9Z,12Z,15Z,18Z)-3-Oxotetracosapenta-6,9,12,15,18-enoyl-CoA in the cytosol. rxn07743 (EC 2.3.1.9, 2.3.1.16), encoded by KDHFCO_04870 or KDHFCO_10185.
- CoA + 7-Methyl-3-oxo-6-octenoyl-CoA ⇌ Acetyl-CoA + 5-Methylhex-4-enoyl-CoA in the cytosol. 7-methyl-3-oxo-6-octenoyl-CoA:acetyl-CoA C-acyltransferase (EC 2.3.1.9, 2.3.1.16), encoded by KDHFCO_04870 or KDHFCO_10185.
- CoA + 5-Methyl-3-oxo-4-hexenoyl-CoA ⇌ H+ + Acetyl-CoA + Dimethylacryloyl-CoA in the cytosol. 3-methylcrotonyl-CoA:acetyl-CoA C-acyltransferase (EC 2.3.1.9, 2.3.1.16), encoded by KDHFCO_04870 or KDHFCO_10185.
- CoA + 3-Oxostearoyl-CoA → H+ + Acetyl-CoA + Palmitoyl-CoA in the cytosol. 3-ketoacyl-CoA thiolase (EC 2.3.1.9, 2.3.1.16), encoded by KDHFCO_04870 or KDHFCO_10185.
- Propionyl-CoA + Choloyl-CoA ⇌ CoA + 3alpha,7alpha,12alpha-Trihydroxy-5beta-24-oxocholestanoyl-CoA in the cytosol. 3alpha,7alpha,12alpha-trihydroxy-5beta-cholanoyl-CoA:propanoyl-CoA C-acyltransferase (EC 2.3.1.176, 2.3.1.154), encoded by KDHFCO_10185.
- CoA + 3alpha,7alpha-Dihydroxy-5beta-24-oxocholestanoyl-CoA → Propionyl-CoA + Chenodeoxyglycocholoyl-CoA in the cytosol. acetyl-CoA C-acyltransferase, putative / 3-ketoacyl-CoA thiolase, putative (EC 2.3.1.9, 2.3.1.16), encoded by KDHFCO_04870 or KDHFCO_10185.
- Propionyl-CoA + 4,8,12-Trimethyltridecanoyl-CoA ⇌ CoA + 3-Oxopristanoyl-CoA in the cytosol. 4,8,12-Trimethyltridecanoyl-CoA:propanoyl-CoA C2-4,8,12-trimethyltridecanoyltransferase (EC 2.3.1.176, 2.3.1.154), encoded by KDHFCO_10185.
- Propionyl-CoA + Chenodeoxycholoyl-CoA ⇌ CoA + 3alpha,7alpha-Dihydroxy-5beta-24-oxocholestanoyl-CoA in the cytosol. Propanoyl-CoA:acetyl-CoA C-acyltransferase (EC 2.3.1.176, 2.3.1.154), encoded by KDHFCO_10185.

Genes: KDHFCO_04870, KDHFCO_10185